Lactobacillus brevis TMW 1.465 (Tjmoutinho/Lactobacillus): Glycolysis / Gluconeogenesis
Organism: Levilactobacillus brevis
22 reactions and 32 genes.
The model file names no subsystems; reactions are grouped by the subsystem or pathway that their identifiers have in BiGG, VMH, KEGG or MetaCyc, so a group may be only a fragment of its pathway.

reaction | equation | compartment | EC | gene rule | PMID
ITP:oxaloacetate carboxy-lyase (adding ITP; phosphoenolpyruvate-forming) | Oxaloacetate + ITP ⇌ CO2 + Phosphoenolpyruvate + IDP | cytosol | 4.1.1.32 | 1580__SBML_DOT5SBML_DOT__peg_._172 or 1580__SBML_DOT5SBML_DOT__peg_._173 | -
ATP:pyruvate 2-O-phosphotransferase | ATP + Pyruvate ⇌ ADP + Phosphoenolpyruvate + H+ | cytosol | 2.7.1.40 | 1580__SBML_DOT5SBML_DOT__peg_._1257 | -
2-phospho-D-glycerate hydro-lyase (phosphoenolpyruvate-forming) | 2-Phospho-D-glycerate ⇌ H2O + Phosphoenolpyruvate | cytosol | 4.2.1.11 | 1580__SBML_DOT5SBML_DOT__peg_._1549 | -
Salicin 6-phosphate glucohydrolase | H2O + Salicin-6P → beta-D-Glucose 6-phosphate + Saligenin | cytosol | 3.2.1.86 | 1580__SBML_DOT5SBML_DOT__peg_._1972 or 1580__SBML_DOT5SBML_DOT__peg_._1972 | -
beta-D-Glucose 6-phosphate ketol-isomerase | beta-D-Glucose 6-phosphate ⇌ D-fructose-6-phosphate | cytosol | 5.3.1.9 | 1580__SBML_DOT5SBML_DOT__peg_._2232 | -
ATP:beta-D-glucose 6-phosphotransferase | ATP + beta-D-Glucose ⇌ ADP + H+ + beta-D-Glucose 6-phosphate | cytosol | 2.7.1.1, 2.7.1.2 | 1580__SBML_DOT5SBML_DOT__peg_._5 | -
alpha-D-Glucose 6-phosphate ketol-isomerase | D-glucose-6-phosphate ⇌ beta-D-Glucose 6-phosphate | cytosol | 5.1.3.15, 5.3.1.9 | 1580__SBML_DOT5SBML_DOT__peg_._2232 | -
D-Glyceraldehyde-3-phosphate:NAD+ oxidoreductase(phosphorylating) | NAD + Phosphate + Glyceraldehyde3-phosphate ⇌ NADH + H+ + 1,3-Bisphospho-D-glycerate | cytosol | 1.2.1.12, 1.2.1.59 | 1580__SBML_DOT5SBML_DOT__peg_._1546 | -
ATP:3-phospho-D-glycerate 1-phosphotransferase | ATP + 3-Phosphoglycerate ⇌ ADP + 1,3-Bisphospho-D-glycerate | cytosol | 2.7.2.3 | 1580__SBML_DOT5SBML_DOT__peg_._1547 | -
GTP:oxaloacetate carboxy-lyase (adding GTP;phosphoenolpyruvate-forming) | Oxaloacetate + GTP → CO2 + GDP + Phosphoenolpyruvate | cytosol | 4.1.1.32 | 1580__SBML_DOT5SBML_DOT__peg_._172 or 1580__SBML_DOT5SBML_DOT__peg_._173 | -
(S)-Lactate:NAD+ oxidoreductase | NAD + L-Lactate ⇌ NADH + Pyruvate + H+ | cytosol | 1.1.1.27 | (1580__SBML_DOT5SBML_DOT__peg_._1314 or 1580__SBML_DOT5SBML_DOT__peg_._1586) or (1580__SBML_DOT5SBML_DOT__peg_._1314 or 1580__SBML_DOT5SBML_DOT__peg_._1586) | -
pyruvate:thiamin diphosphate acetaldehydetransferase (decarboxylating) | Pyruvate + TPP + H+ → CO2 + 2-Hydroxyethyl-ThPP | cytosol | 1.2.4.1, 2.2.1.6, 4.1.1.1 | 1580__SBML_DOT5SBML_DOT__peg_._1943 or (1580__SBML_DOT5SBML_DOT__peg_._1310 and 1580__SBML_DOT5SBML_DOT__peg_._1311) | -
2-(alpha-Hydroxyethyl)thiamine diphosphate:lipoamide | Lipoamide + 2-Hydroxyethyl-ThPP ⇌ TPP + S-Acetyldihydrolipoamide | cytosol | 1.2.4.1 | 1580__SBML_DOT5SBML_DOT__peg_._1310 and 1580__SBML_DOT5SBML_DOT__peg_._1311 | -
acetyl-CoA:enzyme N6-(dihydrolipoyl)lysine S-acetyltransferase | Acetyl-CoA + Dihydrolipoamide ⇌ CoA + S-Acetyldihydrolipoamide | cytosol | 2.3.1.12 | 1580__SBML_DOT5SBML_DOT__peg_._1312 | -
D-glyceraldehyde-3-phosphate aldose-ketose-isomerase | Glyceraldehyde3-phosphate ⇌ Glycerone-phosphate | cytosol | 5.3.1.1 | 1580__SBML_DOT5SBML_DOT__peg_._1548 | -
D-Glucose-1-phosphate:D-glucose-1-phosphate 6-phosphotransferase | 2 H+ + 2 Glucose-1-phosphate ⇌ D-Glucose + alpha-D-glucose-1,6-biphosphate | cytosol | 2.7.1.41 | 1580__SBML_DOT5SBML_DOT__peg_._1653 or 1580__SBML_DOT5SBML_DOT__peg_._1875 or 1580__SBML_DOT5SBML_DOT__peg_._1889 or 1580__SBML_DOT5SBML_DOT__peg_._1998 | -
D-glucose 1-epimerase | D-Glucose ⇌ beta-D-Glucose | cytosol | 5.1.3.3 | 1580__SBML_DOT5SBML_DOT__peg_._1618 or 1580__SBML_DOT5SBML_DOT__peg_._598 | -
Arbutin 6-phosphate glucohydrolase | H2O + Arbutin-6P → Quinol + beta-D-Glucose 6-phosphate | cytosol | 3.2.1.86 | 1580__SBML_DOT5SBML_DOT__peg_._1972 or 1580__SBML_DOT5SBML_DOT__peg_._1972 | -
2-Phospho-D-glycerate 2,3-phosphomutase | 2-Phospho-D-glycerate ⇌ 3-Phosphoglycerate | cytosol | 5.4.2.1, 5.4.2.11, 5.4.2.12 | 1580__SBML_DOT5SBML_DOT__peg_._1434 or 1580__SBML_DOT5SBML_DOT__peg_._457 | -
Ethanol:NAD+ oxidoreductase | NAD + Ethanol ⇌ NADH + H+ + Acetaldehyde | cytosol | 1.1.1.1, 1.1.1.71 | (1580__SBML_DOT5SBML_DOT__peg_._1133 or 1580__SBML_DOT5SBML_DOT__peg_._1168 or 1580__SBML_DOT5SBML_DOT__peg_._1732 or 1580__SBML_DOT5SBML_DOT__peg_._1896) or (1580__SBML_DOT5SBML_DOT__peg_._1133 or 1580__SBML_DOT5SBML_DOT__peg_._1168 or 1580__SBML_DOT5SBML_DOT__peg_._1732 or 1580__SBML_DOT5SBML_DOT__peg_._1896) | -
Acetaldehyde:NAD+ oxidoreductase | H2O + NAD + Acetaldehyde → NADH + Acetate + 2 H+ | cytosol | 1.2.1.3, 1.2.1.5 | 1580__SBML_DOT5SBML_DOT__peg_._1926 | -
alpha-D-Glucose 1-phosphate 1,6-phosphomutase | Glucose-1-phosphate ⇌ D-glucose-6-phosphate | cytosol | 5.4.2.2, 5.4.2.5 | 1580__SBML_DOT5SBML_DOT__peg_._599 or (1580__SBML_DOT5SBML_DOT__peg_._2142 or 1580__SBML_DOT5SBML_DOT__peg_._574) | -